One subsystem of Lactobacillus plantarum strain CIF17AN8 (Tjmoutinho/Lactobacillus), a genome-scale metabolic model of Lactiplantibacillus plantarum: 3 reactions and 2 genes.
The model file names no subsystems; reactions are grouped by the subsystem or pathway that their identifiers have in BiGG, VMH, KEGG or MetaCyc, so a group may be only a fragment of its pathway.

- H2O + NADP + 5-(2'-Formylethyl)-4,6-dihydroxypicolinate <=> NADPH + 2 H+ + 5-(2'-Carboxyethyl)-4,6-dihydroxypicolinate in the cytosol. rxn03366 (EC 1.2.1.-), encoded by 1590_._347_._peg_._2177.
- H2O + NAD + 5-(2'-Formylethyl)-4,6-dihydroxypicolinate <=> NADH + 2 H+ + 5-(2'-Carboxyethyl)-4,6-dihydroxypicolinate in the cytosol. rxn03365 (EC 1.2.1.-), encoded by 1590_._347_._peg_._2177.
- H2O + Indole-3-acetamide => NH3 + Indoleacetate in the cytosol. Indole-3-acetamide amidohydrolase (EC 3.5.1.4), encoded by 1590_._347_._peg_._2007.

Genes: 1590_._347_._peg_._2177, 1590_._347_._peg_._2007

Subsystem: Tryptophan metabolism